# Sulfur cycle - Synechococcus sp. CB0101
KEGG pathway sync01320
Organism: Synechococcus sp. CB0101 (Prokaryotes > Bacteria > Cyanobacteriota > Synechococcus)
The steps and any description are KEGG's general ones. This genome's genes are matched to them by orthology.
Class: Pathway map

## Assimilatory sulfate reduction, sulfate => H2S (module M00176, complete in this genome)
1) Sulfate => Adenylyl sulfate. ATP + Sulfate <=> Diphosphate + Adenylyl sulfate (R00529, EC 2.7.7.4). Catalysed by sulfate adenylyltransferase: sat (CB0101_10070).
2) Adenylyl sulfate => 3'-Phosphoadenylyl sulfate. ATP + Adenylyl sulfate <=> ADP + 3'-Phosphoadenylyl sulfate (R00509, EC 2.7.1.25). Catalysed by adenylylsulfate kinase: cysC (CB0101_14820).
3) 3'-Phosphoadenylyl sulfate => Sulfite. Thioredoxin + 3'-Phosphoadenylyl sulfate <=> Thioredoxin disulfide + Sulfite + Adenosine 3',5'-bisphosphate (R02021, EC 1.8.4.8). Catalysed by phosphoadenosine phosphosulfate reductase: CB0101_14365.
4) Sulfite => Hydrogen sulfide. Hydrogen sulfide + 6 Oxidized ferredoxin + 3 H2O <=> Sulfite + 6 Reduced ferredoxin + 6 H+ (R00859, EC 1.8.7.1). Catalysed by sulfite reductase (ferredoxin): sir (CB0101_03235).

## Further reactions
* Hydrogen sulfide => L-Cysteine. O-Acetyl-L-serine + Hydrogen sulfide <=> L-Cysteine + Acetate (R00897, EC 2.5.1.47). Catalysed by cysteine synthase: cysK (CB0101_01360), CB0101_09160.

## Modules complete in this genome
* Cysteine biosynthesis, serine => cysteine (M00021)
* Assimilatory sulfate reduction, sulfate => H2S (M00176)
